Glycerolipid metabolism in Pseudomonas aeruginosa
Subsystem of Pseudomonas_aeruginosa_T52373_SEED_model (liaochen1988/Source_code_for_Pseudomonas_Metabolomics_Paper), a genome-scale metabolic model of Pseudomonas aeruginosa. It holds 4 reactions and 16 genes.
The model file names no subsystems; reactions are grouped by the subsystem or pathway that their identifiers have in BiGG, VMH, KEGG or MetaCyc, so a group may be only a fragment of its pathway.

- ATP + Glycerol <=> ADP + H+ + Glycerol-3-phosphate in the cytosol_0. ATP:glycerol 3-phosphotransferase (EC 2.7.1.30), encoded by fig|287.6632.peg.1426 or fig|287.6632.peg.1423 or fig|287.6632.peg.1981.
- NAD + Glycerol <=> NADH + H+ + D-Glyceraldehyde in the cytosol_0. Glycerol:NAD+ oxidoreductase (EC 1.1.1.-, 1.1.1.1, 1.1.1.21), encoded by fig|287.6632.peg.5524 or fig|287.6632.peg.3149 or fig|287.6632.peg.2815 or fig|287.6632.peg.4060 or fig|287.6632.peg.5773.
- H2O + NAD + D-Glyceraldehyde => NADH + 2 H+ + Glycerate in the cytosol_0. D-Glyceraldehyde:NAD+ oxidoreductase (EC 1.2.1.3), encoded by fig|287.6632.peg.390 or fig|287.6632.peg.788 or fig|287.6632.peg.5654 or fig|287.6632.peg.3156 or fig|287.6632.peg.234 or fig|287.6632.peg.964 or fig|287.6632.peg.3011.
- NAD + 1,3-Propanediol <=> NADH + H+ + 3-Hydroxypropanal in the cytosol_0. propane-1,3-diol:NAD+ 1-oxidoreductase (EC 1.1.1.202), encoded by fig|287.6632.peg.2892 or fig|287.6632.peg.2892.

Genes: fig|287.6632.peg.1426, fig|287.6632.peg.1423, fig|287.6632.peg.1981, fig|287.6632.peg.5524, fig|287.6632.peg.3149, fig|287.6632.peg.2815, fig|287.6632.peg.4060, fig|287.6632.peg.5773, fig|287.6632.peg.2892, fig|287.6632.peg.390, fig|287.6632.peg.788, fig|287.6632.peg.5654, fig|287.6632.peg.3156, fig|287.6632.peg.234, fig|287.6632.peg.964, fig|287.6632.peg.3011